C_beijerinckii_13821 (DriesClose/Validation-PaRMMoSaHN): L-arginine degradation I (arginase pathway)
Organism: an organism or community that the file does not name
6 reactions and 3 genes.

reaction | equation | compartment | EC | gene rule | PMID
L-Glutamate 5-semialdehyde:NAD+ oxidoreductase | H2O + NAD + L-Glutamate5-semialdehyde -> 2 H+ + NADH + L-Glutamate | cytosol | 1.2.1.88, 1.5.1.12 | EGBHEG_04120 or EGBHEG_26430 or EGBHEG_26450 | -
(S)-1-pyrroline-5-carboxylate:NAD+ oxidoreductase | 2 H2O + NAD + 1-Pyrroline-5-carboxylate -> H+ + NADH + L-Glutamate | cytosol | 1.2.1.88, 1.5.1.12 | EGBHEG_04120 or EGBHEG_26430 or EGBHEG_26450 | -
(S)-1-pyrroline-5-carboxylate:NADP+ oxidoreductase | 2 H2O + NADP + 1-Pyrroline-5-carboxylate -> H+ + L-Glutamate + NADPH | cytosol | 1.2.1.88, 1.5.1.12 | EGBHEG_04120 or EGBHEG_26430 or EGBHEG_26450 | -
L-1-Pyrroline-3-hydroxy-5-carboxylate:NAD+ oxidoreductase | 2 H2O + NAD + 3-Hydroxy-L-1-pyrroline-5-carboxylate <-> H+ + NADH + 4-Hydroxy-L-glutamate | cytosol | 1.2.1.88, 1.5.1.12 | EGBHEG_04120 or EGBHEG_26430 or EGBHEG_26450 | -
L-1-Pyrroline-3-hydroxy-5-carboxylate:NADP+ oxidoreductase | 2 H2O + NADP + 3-Hydroxy-L-1-pyrroline-5-carboxylate <-> H+ + NADPH + 4-Hydroxy-L-glutamate | cytosol | 1.2.1.88, 1.5.1.12 | EGBHEG_04120 or EGBHEG_26430 or EGBHEG_26450 | -
L-erythro-4-Hydroxyglutamate:NAD+ oxidoreductase | 2 H+ + NADH + 4-Hydroxy-L-glutamate <-> H2O + NAD + L-4-Hydroxyglutamatesemialdehyde | cytosol | 1.2.1.88, 1.5.1.12 | EGBHEG_04120 or EGBHEG_26430 or EGBHEG_26450 | -